DrugDeletion (sysbiolux/ISB705MetabolicNetworkModeling): Folate metabolism
Organism: Homo sapiens
40 reactions and 12 genes.

1. Folylpolyglutamate Synthetase, Mitochondrial, EC 6.3.2.17
   L-Glutamate + Pentaglutamyl Folate (Thf) + ATP => H+ + Hexaglutamyl Folate (Thf) + ADP + Orthophosphate  (mitochondrion)
   Genes: FPGS
   Evidence: PMID 10777604

2. Folylpolyglutamate Synthetase, Mitochondrial, EC 6.3.2.17
   L-Glutamate + Hexaglutamyl Folate (Thf) + ATP => H+ + Heptaglutamyl Folate (Thf) + ADP + Orthophosphate  (mitochondrion)
   Genes: FPGS
   Evidence: PMID 10777604

3. Folylpolyglutamate Synthetase (Dhf), Mitochondrial, EC 6.3.2.17
   4 L-Glutamate + ATP + 7,8-Dihydrofolate => 3 H2O + H+ + ADP + Orthophosphate + Pentaglutamyl Folate (Dhf)  (mitochondrion)
   Genes: FPGS
   Evidence: PMID 10777604

4. Folylpolyglutamate Synthetase (Dhf), Mitochondrial, EC 6.3.2.17
   L-Glutamate + ATP + Pentaglutamyl Folate (Dhf) => H+ + Hexaglutamyl Folate (Dhf) + ADP + Orthophosphate  (mitochondrion)
   Genes: FPGS
   Evidence: PMID 10777604

5. Folylpolyglutamate Synthetase (Dhf), Mitochondrial, EC 6.3.2.17
   L-Glutamate + Hexaglutamyl Folate (Dhf) + ATP => H+ + Heptaglutamyl Folate (Dhf) + ADP + Orthophosphate  (mitochondrion)
   Genes: FPGS
   Evidence: PMID 10777604

6. Folylpolyglutamate Synthetase (Dhf), EC 6.3.2.17
   ATP + L-Glutamate + Pentaglutamyl Folate (Dhf) => H+ + ADP + Orthophosphate + Hexaglutamyl Folate (Dhf)  (cytosol)
   Genes: FPGS
   Evidence: PMID 10777604

7. Formyltetrahydrofolate Dehydrogenase, EC 1.5.1.6
   10-Formyltetrahydrofolate + H2O + NADP+ => H+ + NADPH + CO2 + 5,6,7,8-Tetrahydrofolate  (cytosol)
   Genes: ALDH1L1 or ALDH1L2
   Evidence: PMID 2733692

8. Folylpolyglutamyl Synthetase, EC 6.3.2.17
   6 ATP + 6 L-Glutamate + 5,6,7,8-Tetrahydrofolate => 6 H+ + 6 ADP + 6 Orthophosphate + Heptaglutamyl Folate (Thf)  (cytosol)
   Genes: FPGS
   Evidence: PMID 16859665, 2645826, 2695555, 7027025, 7142207

9. Dihydrofolate Reductase, EC 1.5.1.3
   H+ + NADPH + 7,8-Dihydrofolate <=> NADP+ + 5,6,7,8-Tetrahydrofolate  (cytosol)
   Genes: DHFR
   Evidence: PMID 6504041

10. Folylpolyglutamate Synthetase, EC 6.3.2.17
   ATP + 4 L-Glutamate + 5,6,7,8-Tetrahydrofolate => 3 H2O + H+ + ADP + Orthophosphate + Pentaglutamyl Folate (Thf)  (cytosol)
   Genes: FPGS
   Evidence: PMID 10777604

11. Folylpolyglutamate Synthetase, EC 6.3.2.17
   ATP + L-Glutamate + Pentaglutamyl Folate (Thf) => H+ + ADP + Orthophosphate + Hexaglutamyl Folate (Thf)  (cytosol)
   Genes: FPGS
   Evidence: PMID 10777604

12. Folylpolyglutamate Synthetase, EC 6.3.2.17
   ATP + L-Glutamate + Hexaglutamyl Folate (Thf) => H+ + ADP + Orthophosphate + Heptaglutamyl Folate (Thf)  (cytosol)
   Genes: FPGS
   Evidence: PMID 10777604

13. Formate-Tetrahydrofolate Ligase, Mitochondrial, EC 6.3.4.3
   ATP + Formate + 5,6,7,8-Tetrahydrofolate => 10-Formyltetrahydrofolate + ADP + Orthophosphate  (mitochondrion)
   Genes: MTHFD1L or MTHFD1
   Evidence: PMID 12937168

14. Folylpolyglutamate Synthetase (10Fthf), Mitochondrial, EC 6.3.2.17
   10-Formyltetrahydrofolate + 4 L-Glutamate + ATP => 10-Formyltetrahydrofolate-[Glu](5) + 3 H2O + H+ + ADP + Orthophosphate  (mitochondrion)
   Genes: FPGS
   Evidence: PMID 10777604

15. Folylpolyglutamate Synthetase (10Fthf), Mitochondrial, EC 6.3.2.17
   10-Formyltetrahydrofolate-[Glu](5) + L-Glutamate + ATP => 10-Formyltetrahydrofolate-[Glu](6) + H+ + ADP + Orthophosphate  (mitochondrion)
   Genes: FPGS
   Evidence: PMID 10777604

16. Folylpolyglutamate Synthetase (10Fthf), Mitochondrial, EC 6.3.2.17
   10-Formyltetrahydrofolate-[Glu](6) + L-Glutamate + ATP => 10-Formyltetrahydrofolate-[Glu](7) + H+ + ADP + Orthophosphate  (mitochondrion)
   Genes: FPGS
   Evidence: PMID 10777604

17. Gamma-Glutamyl Hydrolase (10Fthf7Glu), Extracellular, EC 2.4.1.150
   H2O + 10-Formyltetrahydrofolate-[Glu](7) => L-Glutamate + 10-Formyltetrahydrofolate-[Glu](6)  (extracellular space)
   Genes: GGH
   Evidence: PMID 11375437, 2867095, 9614206
   Note: REMOVES EITHER ONE OR TWO GLUTAMYL RESIDUES WITH A REACTION (WILL ONLY REPRESENT 1) IT

18. Gamma-Glutamyl Hydrolase (10Fthf6Glu), Extracellular
   H2O + 10-Formyltetrahydrofolate-[Glu](6) => L-Glutamate + 10-Formyltetrahydrofolate-[Glu](5)  (extracellular space)
   Genes: GGH
   Evidence: PMID 11375437, 2867095, 9614206
   Note: REMOVES EITHER ONE OR TWO GLUTAMYL RESIDUES WITH A REACTION (WILL ONLY REPRESENT 1) IT

19. Gamma-Glutamyl Hydrolase (10Fthf5Glu), Extracellular
   4 H2O + 10-Formyltetrahydrofolate-[Glu](5) => 4 L-Glutamate + 10-Formyltetrahydrofolate  (extracellular space)
   Genes: GGH
   Evidence: PMID 11375437, 2867095, 9614206
   Note: REMOVES EITHER ONE OR TWO GLUTAMYL RESIDUES WITH A REACTION (WILL ONLY REPRESENT 1) - last step from 5-glutamyl to monoglutamyl is in one step IT

20. Gamma-Glutamyl Hydrolase (10Fthf7Glu), Lysosomal
   10-Formyltetrahydrofolate-[Glu](7) + H2O => 10-Formyltetrahydrofolate-[Glu](6) + L-Glutamate  (lysosome)
   Genes: GGH
   Evidence: PMID 11375437, 2867095, 9614206
   Note: REMOVES EITHER ONE OR TWO GLUTAMYL RESIDUES WITH A REACTION (WILL ONLY REPRESENT 1) IT

21. Gamma-Glutamyl Hydrolase (10Fthf6Glu), Lysosomal
   10-Formyltetrahydrofolate-[Glu](6) + H2O => 10-Formyltetrahydrofolate-[Glu](5) + L-Glutamate  (lysosome)
   Genes: GGH
   Evidence: PMID 11375437, 2867095, 9614206
   Note: REMOVES EITHER ONE OR TWO GLUTAMYL RESIDUES WITH A REACTION (WILL ONLY REPRESENT 1) IT

22. Gamma-Glutamyl Hydrolase (7Dhf), Extracellular
   H2O + Heptaglutamyl Folate (Dhf) => L-Glutamate + Hexaglutamyl Folate (Dhf)  (extracellular space)
   Genes: GGH
   Evidence: PMID 11375437, 2867095, 9614206
   Note: REMOVES EITHER ONE OR TWO GLUTAMYL RESIDUES WITH A REACTION (WILL ONLY REPRESENT 1) IT

23. Gamma-Glutamyl Hydrolase (6Dhf), Extracellular
   H2O + Hexaglutamyl Folate (Dhf) => L-Glutamate + Pentaglutamyl Folate (Dhf)  (extracellular space)
   Genes: GGH
   Evidence: PMID 11375437, 2867095, 9614206
   Note: REMOVES EITHER ONE OR TWO GLUTAMYL RESIDUES WITH A REACTION (WILL ONLY REPRESENT 1) IT

24. Gamma-Glutamyl Hydrolase (5Dhf), Extracellular
   4 H2O + Pentaglutamyl Folate (Dhf) => 4 L-Glutamate + 7,8-Dihydrofolate  (extracellular space)
   Genes: GGH
   Evidence: PMID 11375437, 2867095, 9614206
   Note: REMOVES EITHER ONE OR TWO GLUTAMYL RESIDUES WITH A REACTION (WILL ONLY REPRESENT 1) - last step from 5-glutamyl to monoglutamyl is in one step IT

25. Gamma-Glutamyl Hydrolase (7Dhf), Lysosomal
   H2O + Heptaglutamyl Folate (Dhf) => Hexaglutamyl Folate (Dhf) + L-Glutamate  (lysosome)
   Genes: GGH
   Evidence: PMID 11375437, 2867095, 9614206
   Note: REMOVES EITHER ONE OR TWO GLUTAMYL RESIDUES WITH A REACTION (WILL ONLY REPRESENT 1) IT

26. Gamma-Glutamyl Hydrolase (6Dhf), Lysosomal, EC 2.6.1.16
   H2O + Hexaglutamyl Folate (Dhf) => Pentaglutamyl Folate (Dhf) + L-Glutamate  (lysosome)
   Genes: GGH
   Evidence: PMID 11375437, 2867095, 9614206
   Note: REMOVES EITHER ONE OR TWO GLUTAMYL RESIDUES WITH A REACTION (WILL ONLY REPRESENT 1) IT

27. Gamma-Glutamyl Hydrolase (5Dhf), Lysosomal
   4 H2O + Pentaglutamyl Folate (Dhf) => 7,8-Dihydrofolate + 4 L-Glutamate  (lysosome)
   Genes: GGH
   Evidence: PMID 11375437, 2867095, 9614206
   Note: REMOVES EITHER ONE OR TWO GLUTAMYL RESIDUES WITH A REACTION (WILL ONLY REPRESENT 1) - last step from 5-glutamyl to monoglutamyl is in one step IT

28. Gamma-Glutamyl Hydrolase (7Thf), Extracellular
   H2O + Heptaglutamyl Folate (Thf) => L-Glutamate + Hexaglutamyl Folate (Thf)  (extracellular space)
   Genes: GGH
   Evidence: PMID 11375437, 2867095, 9614206
   Note: REMOVES EITHER ONE OR TWO GLUTAMYL RESIDUES WITH A REACTION (WILL ONLY REPRESENT 1) IT

29. Gamma-Glutamyl Hydrolase (6Thf), Extracellular, EC 1.1.1.271
   H2O + Hexaglutamyl Folate (Thf) => L-Glutamate + Pentaglutamyl Folate (Thf)  (extracellular space)
   Genes: GGH
   Evidence: PMID 11375437, 2867095, 9614206
   Note: REMOVES EITHER ONE OR TWO GLUTAMYL RESIDUES WITH A REACTION (WILL ONLY REPRESENT 1) IT

30. Gamma-Glutamyl Hydrolase (5Thf), Extracellular
   4 H2O + Pentaglutamyl Folate (Thf) => 4 L-Glutamate + 5,6,7,8-Tetrahydrofolate  (extracellular space)
   Genes: GGH
   Evidence: PMID 11375437, 2867095, 9614206
   Note: REMOVES EITHER ONE OR TWO GLUTAMYL RESIDUES WITH A REACTION (WILL ONLY REPRESENT 1) - last step from 5-glutamyl to monoglutamyl is in one step IT

31. Gamma-Glutamyl Hydrolase (7Thf), Lysosomal
   H2O + Heptaglutamyl Folate (Thf) => Hexaglutamyl Folate (Thf) + L-Glutamate  (lysosome)
   Genes: GGH
   Evidence: PMID 11375437, 2867095, 9614206
   Note: REMOVES EITHER ONE OR TWO GLUTAMYL RESIDUES WITH A REACTION (WILL ONLY REPRESENT 1) IT

32. Gamma-Glutamyl Hydrolase (6Thf), Lysosomal
   H2O + Hexaglutamyl Folate (Thf) => Pentaglutamyl Folate (Thf) + L-Glutamate  (lysosome)
   Genes: GGH
   Evidence: PMID 11375437, 2867095, 9614206
   Note: REMOVES EITHER ONE OR TWO GLUTAMYL RESIDUES WITH A REACTION (WILL ONLY REPRESENT 1) IT

33. Gamma-Glutamyl Hydrolase (5Thf), Lysosomal
   4 H2O + Pentaglutamyl Folate (Thf) => 4 L-Glutamate + 5,6,7,8-Tetrahydrofolate  (lysosome)
   Genes: GGH
   Evidence: PMID 11375437, 2867095, 9614206
   Note: REMOVES EITHER ONE OR TWO GLUTAMYL RESIDUES WITH A REACTION (WILL ONLY REPRESENT 1) - last step from 5-glutamyl to monoglutamyl is in one step IT

34. Methylenetetrahydrofolate Dehydrogenase (NAD), Mitochondrial, EC 1.5.1.5
   NAD+ + 5,10-Methylenetetrahydrofolate <=> NADH + 5,10-Methenyltetrahydrofolate  (mitochondrion)
   Genes: MTHFD2
   Evidence: PMID 8218174

35. Methylenetetrahydrofolate Dehydrogenase (NADP), Mitochondrial, EC 1.5.1.5
   NADP+ + 5,10-Methylenetetrahydrofolate <=> NADPH + 5,10-Methenyltetrahydrofolate  (mitochondrion)
   Genes: MTHFD1L or MTHFD2 or MTHFD1
   Evidence: PMID 12937168, 8218174

36. Folylpolyglutamate Synthetase (10Fthf), EC 6.3.2.17
   10-Formyltetrahydrofolate + ATP + 4 L-Glutamate => 10-Formyltetrahydrofolate-[Glu](5) + 3 H2O + H+ + ADP + Orthophosphate  (cytosol)
   Genes: FPGS
   Evidence: PMID 10777604

37. Folylpolyglutamate Synthetase (10Fthf), EC 6.3.2.17
   10-Formyltetrahydrofolate-[Glu](5) + ATP + L-Glutamate => 10-Formyltetrahydrofolate-[Glu](6) + H+ + ADP + Orthophosphate  (cytosol)
   Genes: FPGS
   Evidence: PMID 10777604

38. 5-Formethyltetrahydrofolate Cyclo-Ligase, EC 6.3.3.2
   ATP + 5-Formyltetrahydrofolate => ADP + Orthophosphate + 5,10-Methenyltetrahydrofolate  (cytosol)
   Genes: MTHFS
   Evidence: PMID 12764149

39. Methylenetetrahydrofolate Dehydrogenase (NADP), EC 1.5.1.5
   NADP+ + 5,10-Methylenetetrahydrofolate <=> NADPH + 5,10-Methenyltetrahydrofolate  (cytosol)
   Genes: MTHFD1 or MTHFR
   Evidence: PMID 2786332

40. Methylenetetrahydrofolate Dehydrogenase (NAD), EC 1.5.1.5
   NAD+ + 5,10-Methylenetetrahydrofolate <=> NADH + 5,10-Methenyltetrahydrofolate  (cytosol)
   Genes: MTHFD2P1 or MTHFD2L or MTHFD2
   Evidence: PMID 2786332